Lysine biosynthesis in an organism or community that the file does not name
Subsystem of A2M03 (sirno/niche_expansion_data), a genome-scale metabolic model of an organism or community that the file does not name. It holds 4 reactions and 2 genes.
The model file names no subsystems; reactions are grouped by the subsystem or pathway that their identifiers have in BiGG, VMH, KEGG or MetaCyc, so a group may be only a fragment of its pathway.

1. Dihydrodipicolinate reductase (NADH) reversible (DHDPRx_r), EC 1.3.1.26
   2,3-Dihydrodipicolinate + H+ + NADH <-> NAD+ + 2,3,4,5-Tetrahydrodipicolinate  (cytosol)
   Genes: SEED_fig_6666666_304714_peg_4254

2. L-2,3,4,5-tetrahydrodipicolinate N2-acetyltransferase (THPAT), EC 2.3.1.89
   Acetyl-CoA + H2O + 2,3,4,5-Tetrahydrodipicolinate -> CoA + N-Acetyl-L-2-amino-6-oxopimelate  (cytosol)

3. E N-acetyl-L,L-diaminopimelate aminotransferase (ADAPAT), EC 2.6.1.-
   L-Glutamate + N-Acetyl-L-2-amino-6-oxopimelate <-> 2-Oxoglutarate + N6-Acetyl-LL-2,6-diaminoheptanedioate  (cytosol)
   Genes: SEED_fig_6666666_304714_peg_4215

4. N-acetyl-L,L-diaminopimelate deacetylase (DAPDA), EC 3.5.1.47
   H2O + N6-Acetyl-LL-2,6-diaminoheptanedioate <-> LL-2,6-Diaminoheptanedioate + Acetate  (cytosol)